Alanine, aspartate and glutamate metabolism in an organism or community that the file does not name
Subsystem of bin53.mdl (vicru93/Community-scale-metabolic-modelling-in-AD), a genome-scale metabolic model of an organism or community that the file does not name. It holds 14 reactions and 40 genes.
The model file names no subsystems; reactions are grouped by the subsystem or pathway that their identifiers have in BiGG, VMH, KEGG or MetaCyc, so a group may be only a fragment of its pathway.

1. L-Aspartate:ammonia ligase (AMP-forming), EC 6.3.5.4, 6.3.1.1
   ATP + NH3 + L-Aspartate → PPi + AMP + 2 H+ + L-Asparagine  (cytosol)
   Genes: bin53.fa_assembly.RAST.CDS.539 and bin53.fa_assembly.RAST.CDS.539_mRNA
   Rhea 11375, 11373; KEGG R00483; MetaNetX MNXR96060

2. aspartate racemase, EC 5.1.1.13
   L-Aspartate ⇌ D-Aspartate  (cytosol)
   Genes: bin53.fa_assembly.RAST.CDS.1358_mRNA and bin53.fa_assembly.RAST.CDS.1469 and bin53.fa_assembly.RAST.CDS.1358 and bin53.fa_assembly.RAST.CDS.1469_mRNA
   Rhea 14976; KEGG R00491; MetaNetX MNXR96097

3. Carbon-dioxide:ammonia ligase (ADP-forming,carbamate-phosphorylating), EC 6.3.4.16
   H2O + 2 ATP + CO2 + NH3 → 2 ADP + Phosphate + 3 H+ + Carbamoylphosphate  (cytosol)
   Genes: bin53.fa_assembly.RAST.CDS.1424_mRNA and bin53.fa_assembly.RAST.CDS.1424
   Rhea 10627; KEGG R00149; MetaNetX MNXR96884

4. L-Alanine:NAD+ oxidoreductase (deaminating), EC 1.4.1.1
   H2O + NAD + L-Alanine ⇌ NADH + NH3 + Pyruvate + H+  (cytosol)
   Genes: bin53.fa_assembly.RAST.CDS.980_mRNA and bin53.fa_assembly.RAST.CDS.980
   Rhea 18408; KEGG R00396; MetaNetX MNXR95687

5. L-Alanine:2-oxoglutarate aminotransferase, EC 2.6.1.2
   2-Oxoglutarate + L-Alanine ⇌ Pyruvate + L-Glutamate  (cytosol)
   Genes: bin53.fa_assembly.RAST.CDS.978 and bin53.fa_assembly.RAST.CDS.978_mRNA
   Rhea 19456; KEGG R00258; MetaNetX MNXR95698

6. L-glutamine:D-fructose-6-phosphate isomerase (deaminating), EC 2.6.1.16
   L-Glutamine + D-fructose-6-phosphate ⇌ L-Glutamate + D-Glucosamine phosphate  (cytosol)
   Genes: bin53.fa_assembly.RAST.CDS.1291 and bin53.fa_assembly.RAST.CDS.1291_mRNA
   Rhea 13238, 13240; KEGG R00768; MetaNetX MNXR138476

7. L-Glutamate:NAD+ oxidoreductase (deaminating), EC 1.4.1.2, 1.4.1.4, 1.4.1.3
   H2O + NAD + L-Glutamate ⇌ NADH + NH3 + 2-Oxoglutarate + H+  (cytosol)
   Genes: bin53.fa_assembly.RAST.CDS.525 and bin53.fa_assembly.RAST.CDS.1756
   Rhea 15136; KEGG R00243; MetaNetX MNXR100085

8. L-Glutamate:NADP+ oxidoreductase (deaminating), EC 1.4.1.4, 1.4.1.3
   H2O + NADP + L-Glutamate ⇌ NADPH + NH3 + 2-Oxoglutarate + H+  (cytosol)
   Genes: (bin53.fa_assembly.RAST.CDS.525 and bin53.fa_assembly.RAST.CDS.30 and bin53.fa_assembly.RAST.CDS.30_mRNA and bin53.fa_assembly.RAST.CDS.1756) or (bin53.fa_assembly.RAST.CDS.957 and bin53.fa_assembly.RAST.CDS.957_mRNA)
   Rhea 11615; KEGG R00248; MetaNetX MNXR100086

9. L-Aspartate:2-oxoglutarate aminotransferase, EC 2.6.1.1
   2-Oxoglutarate + L-Aspartate ⇌ L-Glutamate + Oxaloacetate  (cytosol)
   Genes: bin53.fa_assembly.RAST.CDS.1262 and bin53.fa_assembly.RAST.CDS.1415_mRNA and bin53.fa_assembly.RAST.CDS.1302 and bin53.fa_assembly.RAST.CDS.1547 and bin53.fa_assembly.RAST.CDS.1734_mRNA and bin53.fa_assembly.RAST.CDS.1547_mRNA and bin53.fa_assembly.RAST.CDS.1734 and bin53.fa_assembly.RAST.CDS.1254_mRNA and bin53.fa_assembly.RAST.CDS.1254 and bin53.fa_assembly.RAST.CDS.1415 and bin53.fa_assembly.RAST.CDS.1302_mRNA
   Rhea 21827; KEGG R00355; MetaNetX MNXR96079

10. L-Glutamate:ammonia ligase (ADP-forming), EC 6.3.1.2
   ATP + NH3 + L-Glutamate → ADP + Phosphate + L-Glutamine + H+  (cytosol)
   Genes: bin53.fa_assembly.RAST.CDS.1652 and bin53.fa_assembly.RAST.CDS.1652_mRNA
   Rhea 16172; KEGG R00253; MetaNetX MNXR100024

11. L-Glutamine amidohydrolase, EC 6.3.5.4, 6.3.5.5, 3.5.1.2, 3.5.1.38
   H2O + L-Glutamine → NH3 + L-Glutamate  (cytosol)
   Genes: bin53.fa_assembly.RAST.CDS.1450_mRNA and bin53.fa_assembly.RAST.CDS.1450 and bin53.fa_assembly.RAST.CDS.1270
   Rhea 15892, 15890; KEGG R00256; MetaNetX MNXR100030

12. L-Glutamate:NADP+ oxidoreductase (transaminating), EC 1.4.1.13
   NADP + 2 L-Glutamate ⇌ NADPH + 2-Oxoglutarate + L-Glutamine + H+  (cytosol)
   Genes: bin53.fa_assembly.RAST.CDS.957 and bin53.fa_assembly.RAST.CDS.957_mRNA
   Rhea 11613, 15504; KEGG R00114; MetaNetX MNXR100291

13. L-Citrulline:L-aspartate ligase (AMP-forming), EC 6.3.4.5
   ATP + L-Aspartate + Citrulline → PPi + AMP + 2 H+ + L-Argininosuccinate  (cytosol)
   Genes: bin53.fa_assembly.RAST.CDS.445_mRNA and bin53.fa_assembly.RAST.CDS.445
   Rhea 10935, 10933; KEGG R01954; MetaNetX MNXR141914, MNXR95949

14. 2-(Nomega-L-arginino)succinate arginine-lyase (fumarate-forming), EC 4.3.2.1
   L-Argininosuccinate ⇌ L-Arginine + Fumarate  (cytosol)
   Genes: bin53.fa_assembly.RAST.CDS.442 and bin53.fa_assembly.RAST.CDS.442_mRNA
   Rhea 24023; KEGG R01086; MetaNetX MNXR95948